A KEGG organism pathway
Organism: Bacillus sp. Pc3 (Prokaryotes > Bacteria > Bacilli > Bacillus)
Projected from a reference pathway through KEGG orthologs, so not all of it need apply to this organism.
Only part of this genome's gene assignments is listed here.

Reactions
* 5-Oxoproline => L-Glutamate. ATP + 5-Oxoproline + 2 H2O <=> ADP + Orthophosphate + L-Glutamate (R00251, EC 3.5.2.9). Catalysed by 5-oxoprolinase (ATP-hydrolysing) subunit A: SB24_07675.
* Glutathione => Glutathione disulfide. Hydrogen peroxide + 2 Glutathione <=> Glutathione disulfide + 2 H2O (R00274, EC 1.11.1.9). Catalysed by glutathione peroxidase: SB24_18680.
* Glutathione => Cys-Gly + L-Glutamate. Glutathione + H2O <=> Cys-Gly + L-Glutamate (R00494, EC 3.4.19.13). Catalysed by gamma-glutamyltranspeptidase / glutathione hydrolase: SB24_00125.
* Cys-Gly => Glycine + L-Cysteine. Cys-Gly + H2O <=> L-Cysteine + Glycine (R00899, EC 3.4.11.1). Catalysed by leucyl aminopeptidase: SB24_14175.
* Glutathione + L-Amino acid => (5-L-Glutamyl)-L-amino acid + Cys-Gly. Glutathione + L-Amino acid <=> Cys-Gly + (5-L-Glutamyl)-L-amino acid (R01262, EC 2.3.2.2). Catalysed by gamma-glutamyltranspeptidase / glutathione hydrolase: SB24_00125.
* R-S-Glutathione => R-S-Cysteinylglycine + L-Glutamate. R-S-Glutathione + H2O <=> R-S-Cysteinylglycine + L-Glutamate (R03916, EC 2.3.2.2). Catalysed by gamma-glutamyltranspeptidase / glutathione hydrolase: SB24_00125.
* R-S-Cysteinylglycine => S-Substituted L-cysteine + Glycine. R-S-Cysteinylglycine + H2O <=> S-Substituted L-cysteine + Glycine (R04951, EC 3.4.11.1). Catalysed by leucyl aminopeptidase: SB24_14175.
* Glutathione <=> Cys-Gly + 5-Oxoproline (R11861, EC 4.3.2.7). Catalysed by glutathione-specific gamma-glutamylcyclotransferase: SB24_02575.
* NADP+ => NADPH. Isocitrate + NADP+ <=> 2-Oxoglutarate + CO2 + NADPH + H+ (R00267, EC 1.1.1.42). Catalysed by isocitrate dehydrogenase: SB24_15585.
* NADP+ => NADPH. 6-Phospho-D-gluconate + NADP+ <=> D-Ribulose 5-phosphate + CO2 + NADPH + H+ (R01528, EC 1.1.1.44). Catalysed by 6-phosphogluconate dehydrogenase: SB24_17640.
* NADP+ => NADPH. beta-D-Glucose 6-phosphate + NADP+ <=> D-Glucono-1,5-lactone 6-phosphate + NADPH + H+ (R02736, EC 1.1.1.363, 1.1.1.49). Catalysed by glucose-6-phosphate 1-dehydrogenase: SB24_17645.
* Putrescine => Spermidine. S-Adenosylmethioninamine + Putrescine <=> 5'-Methylthioadenosine + Spermidine (R01920, EC 2.5.1.16). Catalysed by spermidine synthase: SB24_11385.
* Cadaverine => Aminopropylcadaverine. S-Adenosylmethioninamine + Cadaverine <=> 5'-Methylthioadenosine + Aminopropylcadaverine (R08359, EC 2.5.1.16). Catalysed by spermidine synthase: SB24_11385.

This pathway is Glutathione metabolism - Bacillus sp. Pc3.
KEGG pathway bacp00480
Class: Metabolism > Metabolism of other amino acids
